Cardiolipin Biosynthesis CL(16:0/18:1(9Z)/16:0/18:1(9Z)) (PW012614)

Organism: Saccharomyces cerevisiae S288C
Source: YMDB

Proteins:
Probable 1-acyl-sn-glycerol-3-phosphate acyltransferase (SLC1, YDL052C, P33333); Glycerol-3-phosphate O-acyltransferase 1 (GPT1, YBL011W, P32784); Glycerol-3-phosphate O-acyltransferase 2 (GPT2, YKR067W, P36148); Lysophospholipid acyltransferase (ALE1, YOR175C, Q08548); CDP-diacylglycerol--glycerol-3-phosphate 3-phosphatidyltransferase (PGS1, YCL004W, P25578); Phosphatidate cytidylyltransferase (CDS1, YBR029C, P38221); Cardiolipin synthase (CRD1, YDL142C, Q07560); Lipase 5 (TGL5, YOR081C, Q12043); Lipase 4 (TGL4, YKR089C, P36165); Phosphatidylglycerophosphatase GEP4, mitochondrial (GEP4, YHR100C, P38812); Taz1p (N1NWI7); Cld1p (N1P9W4); Mitochondrial distribution and morphology protein 35 (MDM35, YKL053C-A, O60200); Mitochondrial distribution and morphology protein 10 (MDM10, YAL010C, P18409); Maintenance of mitochondrial morphology protein 1 (MMM1, YLL006W, P41800); Mitochondrial distribution and morphology protein 34 (MDM34, YGL219C, P53083); Phosphatidate cytidylyltransferase, mitochondrial (TAM41, YGR046W, P53230); Protein UPS1, mitochondrial (UPS1, YLR193C, Q05776); Lysophosphatidic acid:oleoyl-CoA acyltransferase 1 (LOA1, YPR139C, Q06508); Mitochondrial distribution and morphology protein 12 (MDM12, YOL009C, Q92328)

Metabolites:
Coenzyme A; Glycerol 3-phosphate; Pyrophosphate; LPA(16:0/0:0); Cytidine triphosphate; Palmityl-CoA; Dihydroxyacetone phosphate; Cytidine monophosphate; NADPH; NADP; hexadec-2-enoyl-CoA; palmitoyl-CoA; hydron; water; phosphate; PA(16:0/16:1(9Z)); PA(16:0/18:1(9Z)); PG(16:0/18:1(9Z)); CL(16:0/18:1(9Z)/16:0/18:1(9Z)); 1-MLCL(0:0/16:0/16:0/16:0); 2-MLCL(16:0/16:0/16:0/0:0); CDP-DG(16:0/18:1(9Z)); PGP(16:0/18:1(9Z)); Glycerone phosphate

Reactions of these enzymes among the pathway's metabolites:
1. PA(16:0/18:1(9Z)) + Hydrogen Ion + Cytidine triphosphate => Pyrophosphate + CDP-DG(16:0/18:1(9Z)); enzyme: Phosphatidate cytidylyltransferase (CDS1), Phosphatidate cytidylyltransferase, mitochondrial (TAM41)
2. CDP-DG(16:0/18:1(9Z)) + Glycerol 3-phosphate => PGP(16:0/18:1(9Z)) + Hydrogen Ion + Cytidine monophosphate; enzyme: CDP-diacylglycerol--glycerol-3-phosphate 3-phosphatidyltransferase (PGS1)
3. PGP(16:0/18:1(9Z)) + Water => Phosphate + PG(16:0/18:1(9Z)); enzyme: Phosphatidylglycerophosphatase GEP4, mitochondrial (GEP4)
4. PG(16:0/18:1(9Z)) + CDP-DG(16:0/18:1(9Z)) => Cytidine monophosphate + Hydrogen Ion + CL(16:0/18:1(9Z)/16:0/18:1(9Z)); enzyme: Cardiolipin synthase (CRD1)
5. CL(16:0/18:1(9Z)/16:0/18:1(9Z)) => 1-MLCL(0:0/16:0/16:0/16:0); enzyme: Cld1p (N1P9W4)
6. 2-MLCL(16:0/16:0/16:0/0:0) => CL(16:0/18:1(9Z)/16:0/18:1(9Z)); enzyme: Taz1p (N1NWI7)